A KEGG organism pathway
Organism: Salmonella bongori N268-08 (Prokaryotes > Bacteria > Enterobacteria > Salmonella)
Derived from the reference map by orthology, which does not show that the pathway is active here.

Reaction sequence 1:
1. D-Erythrose 4-phosphate <=> 4-Phospho-D-erythronate. D-Erythrose 4-phosphate + NAD+ + H2O <=> 4-Phospho-D-erythronate + NADH + H+ (R01825, EC 1.2.1.72). Catalysed by D-erythrose 4-phosphate dehydrogenase: A464_3092.
2. 4-Phospho-D-erythronate <=> 2-Oxo-3-hydroxy-4-phosphobutanoate. 4-Phospho-D-erythronate + NAD+ <=> 2-Oxo-3-hydroxy-4-phosphobutanoate + NADH + H+ (R04210, EC 1.1.1.290). Catalysed by erythronate-4-phosphate dehydrogenase: A464_2485.
3. 2-Oxo-3-hydroxy-4-phosphobutanoate <=> O-Phospho-4-hydroxy-L-threonine. O-Phospho-4-hydroxy-L-threonine + 2-Oxoglutarate <=> 2-Oxo-3-hydroxy-4-phosphobutanoate + L-Glutamate (R05085, EC 2.6.1.52). Catalysed by phosphoserine aminotransferase: A464_904.
4. O-Phospho-4-hydroxy-L-threonine => 2-Amino-3-oxo-4-phosphonooxybutyrate. O-Phospho-4-hydroxy-L-threonine + NAD+ <=> 2-Amino-3-oxo-4-phosphonooxybutyrate + NADH + H+ (R05681, EC 1.1.1.262). Catalysed by 4-hydroxythreonine-4-phosphate dehydrogenase: A464_81.
5. 2-Amino-3-oxo-4-phosphonooxybutyrate => 3-Amino-2-oxopropyl phosphate. 2-Amino-3-oxo-4-phosphonooxybutyrate <=> 3-Amino-2-oxopropyl phosphate + CO2 (R07406, EC 1.1.1.262). Catalysed by 4-hydroxythreonine-4-phosphate dehydrogenase: A464_81.
6. 3-Amino-2-oxopropyl phosphate => Pyridoxine phosphate. 3-Amino-2-oxopropyl phosphate + 1-Deoxy-D-xylulose 5-phosphate <=> Pyridoxine phosphate + Orthophosphate + 2 H2O (R05838, EC 2.6.99.2). Catalysed by pyridoxine 5-phosphate synthase: A464_2686.
7. Pyridoxine phosphate => Pyridoxal phosphate. Pyridoxine phosphate + Oxygen <=> Hydrogen peroxide + Pyridoxal phosphate (R00278, EC 1.4.3.5). Catalysed by pyridoxamine 5'-phosphate oxidase: A464_1463.

Further reactions:
  O-Phospho-4-hydroxy-L-threonine => 4-Hydroxy-L-threonine. O-Phospho-4-hydroxy-L-threonine + H2O <=> 4-Hydroxy-L-threonine + Orthophosphate (R05086, EC 4.2.3.1). Catalysed by threonine synthase: A464_4.
  Pyridoxal => Pyridoxal phosphate. ATP + Pyridoxal <=> ADP + Pyridoxal phosphate (R00174, EC 2.7.1.35). Catalysed by pyridoxine kinase: A464_1465, A464_2564.
  Pyridoxine <=> Pyridoxal. Pyridoxine + Oxygen <=> Pyridoxal + Hydrogen peroxide (R01711, EC 1.4.3.5). Catalysed by pyridoxamine 5'-phosphate oxidase: A464_1463.
  Pyridoxine => Pyridoxine phosphate. ATP + Pyridoxine <=> ADP + Pyridoxine phosphate (R01909, EC 2.7.1.35). Catalysed by pyridoxine kinase: A464_1465, A464_2564.
  Pyridoxamine phosphate => Pyridoxal phosphate. Pyridoxamine phosphate + H2O + Oxygen <=> Pyridoxal phosphate + Ammonia + Hydrogen peroxide (R00277, EC 1.4.3.5). Catalysed by pyridoxamine 5'-phosphate oxidase: A464_1463.
  Pyridoxamine <=> Pyridoxal. Pyridoxamine + H2O + Oxygen <=> Pyridoxal + Ammonia + Hydrogen peroxide (R01710, EC 1.4.3.5). Catalysed by pyridoxamine 5'-phosphate oxidase: A464_1463.
  Pyridoxamine => Pyridoxamine phosphate. ATP + Pyridoxamine <=> ADP + Pyridoxamine phosphate (R02493, EC 2.7.1.35). Catalysed by pyridoxine kinase: A464_1465, A464_2564.

Name of this pathway: Vitamin B6 metabolism - Salmonella bongori N268-08
KEGG pathway sbz00750
Class: Metabolism > Metabolism of cofactors and vitamins

Modules complete in this genome:
  Pyridoxal phosphate biosynthesis, erythrose-4P => pyridoxal-P (M00124)
